One subsystem of AGORA2 Enterococcus faecalis UAA903, a genome-scale metabolic model of Enterococcus faecalis UAA903, version 2.01: 5 reactions and 7 genes.

- L-arabinitol + Nicotinamide adenine dinucleotide phosphate <=> L-arabinose + proton + Nicotinamide adenine dinucleotide phosphate - reduced in the cytosol. L-arabinitol:NADP oxidoreductase (EC 1.1.1.21), encoded by SCK_RS05495 or SCK_RS08965.
- D-Mannonate => 2-Dehydro-3-deoxy-D-gluconate + Water in the cytosol. D-mannonate hydrolyase (EC 4.2.1.8), encoded by SCK_RS16360.
- 2-Dehydro-3-deoxy-D-gluconate + ATP => 2-Dehydro-3-deoxy-D-gluconate 6-phosphate + ADP + proton in the cytosol. 2-dehydro-3-deoxygluconokinase (EC 2.7.1.178, 2.7.1.45), encoded by SCK_RS05260.
- L-Ribulose 5-phosphate <=> L-Xylulose 5-phosphate in the cytosol. L-ribulose-5-phosphate 3-epimerase (EC 5.1.3.22, 5.-.-.-), encoded by 1157372.3.1418_38.peg or 1157372.3.2557_38.peg.
- L-Ribulose 5-phosphate <=> D-xylulose 5-phosphate(2-) in the cytosol. L-ribulose-phosphate 4-epimerase (EC 5.1.3.4), encoded by SCK_RS08935.

Subsystem: Pentose and glucuronate interconversions